One subsystem of AGORA2 Escherichia coli EC1870, a genome-scale metabolic model of Escherichia coli EC1870, version 2.01: 5 reactions and 6 genes.

- D-arabino-6-Phospho-hex-3-ulose <=> D-Fructose 6-phosphate in the cytosol. 6-phospho-3-hexuloisomerase (EC 5.3.1.27), encoded by BE41_RS23110 or WP_001149589.1.
- alpha,beta-Dihydroxyethyl-ThDP + formaldehyde <=> glycerone + H+ + Thiamine diphosphate in the cytosol. alpha,beta-Dihydroxyethyl-TPP:formaldehyde glycolaldehydetransferase, encoded by WP_000006821.1.
- formaldehyde + D-xylulose 5-phosphate(2-) <=> glycerone + Glyceraldehyde 3-phosphate in the cytosol. D-Xylulose-5-phosphate:formaldehyde glycolaldehydetransferase, encoded by WP_000006821.1.
- hydroxymethylglutathione + NAD+ <=> S-formylglutathionate(1-) + H+ + NADH in the cytosol. formaldehyde dehydrogenase (EC 1.1.1, 1.1.1.284), encoded by BE41_RS01760 or WP_000842102.1.
- S-(hydroxymethyl)glutathione(1-) + NADP+ <=> S-formylglutathionate(1-) + H+ + NADPH in the cytosol. S-(hydroxymethyl)glutathione:NADP+ oxidoreductase (EC 1.1.1.284), encoded by WP_000646142.1 or (WP_000842102.1 or BE41_RS01760).

Genes: BE41_RS23110, WP_001149589.1, WP_000006821.1, BE41_RS01760, WP_000842102.1, WP_000646142.1

Subsystem: Methane metabolism